Cyanoamino acid metabolism in an organism or community that the file does not name
Subsystem of Model Exported from COBRA Toolbox (emilpaulitz/PCM), a genome-scale metabolic model of an organism or community that the file does not name. It holds 3 reactions and 10 genes.

1. L-cysteine hydrogen-sulfide-lyase (adding HCN) (R03524), EC 4.4.1.9
   Cysteine + Hydrogen cyanide <=> H+, proton + Hydrosulfide + 3-Cyano-L-alanine  (chloroplast)
   Genes: Potri.002G160800 or Potri.014G086300
   Note: Evidence and GPR from Uniprot or BRENDA

2. L-asparagine hydro-lyase (3-cyanoalanine-forming) (R01267), EC 3.5.5.4, 4.2.1.65
   H2O, water + 3-Cyano-L-alanine => L-Asparagine  (chloroplast)
   Genes: Potri.004G199600 or Potri.006G207700 or Potri.009G161001 or Potri.016G074200
   Note: Evidence and GPR from Uniprot or BRENDA

3. L-asparagine amidohydrolase (R00485), EC 3.5.1.1, 3.5.1.38, 3.5.5.4
   H2O, water + L-Asparagine => Ammonia + Aspartate  (chloroplast)
   Genes: Potri.004G199600 or Potri.006G207700 or Potri.009G161001 or Potri.016G074200 or Potri.002G122900 or Potri.014G080600 or Potri.012G063400 or Potri.014G022900
   Note: Evidence and GPR from Uniprot or BRENDA